mevalonate pathway I in an organism or community that the file does not name
Subsystem of L_lactis_3A (DriesClose/Validation-PaRMMoSaHN), a genome-scale metabolic model of an organism or community that the file does not name. It holds 9 reactions and 7 genes.

1. Acetyl-CoA:acetyl-CoA C-acetyltransferase (rxn00178_c0), EC 2.3.1.16, 2.3.1.9
   2 Acetyl-CoA ⇌ CoA + Acetoacetyl-CoA  (cytosol)
   Genes: EABAIN_08110 or EABAIN_09725

2. acetyl-CoA:acetoacetyl-CoA C-acetyltransferase (thioester-hydrolysing, carboxymethyl-forming) (rxn01454_c0), EC 2.3.3.10, 4.1.3.5
   H2O + Acetyl-CoA + Acetoacetyl-CoA → H+ + CoA + HMG-CoA  (cytosol)
   Genes: EABAIN_08115

3. (R)-Mevalonate:NADP+ oxidoreductase (CoA acylating) (rxn01501_c0), EC 1.1.1.34
   2 H+ + 2 NADPH + HMG-CoA → 2 NADP + CoA + Mevalonic acid  (cytosol)
   Genes: EABAIN_08105

4. ATP:(R)-mevalonate 5-phosphotransferase (rxn01607_c0), EC 2.7.1.36
   ATP + Mevalonic acid → H+ + ADP + 5-phosphomevalonate  (cytosol)
   Genes: EABAIN_02225

5. ATP:(R)-5-phosphomevalonate phosphotransferase (rxn02322_c0), EC 2.7.4.2
   H+ + ATP + 5-phosphomevalonate ⇌ ADP + 5-diphosphomevalonate  (cytosol)

6. ATP:(R)-5-diphosphomevalonate carboxy-lyase (adding ATP; isopentenyl-diphosphate-forming) (rxn00829_c0), EC 4.1.1.33
   ATP + 5-diphosphomevalonate → Phosphate + CO2 + ADP + Isopentenyldiphosphate  (cytosol)
   Genes: EABAIN_02230

7. Isopentenyl-diphosphate delta3-delta2-isomerase (rxn00830_c0), EC 5.3.3.2
   Isopentenyldiphosphate ⇌ DMAPP  (cytosol)
   Genes: EABAIN_02240

8. butanoyl-CoA:acetyl-CoA C-butanoyltransferase (rxn00874_c0), EC 2.3.1.9, 2.3.1.16
   Acetyl-CoA + Butyryl-CoA ⇌ CoA + 3-Oxohexanoyl-CoA  (cytosol)
   Genes: EABAIN_08110 or EABAIN_09725

9. Isopentenyl phosphate isomerase (rxn13773_c0), EC 5.3.3.2
   Isopentenyl phosphate ⇌ DMAP  (cytosol)
   Genes: EABAIN_02240